# Starch and sucrose metabolism - Bacillus sp. KICET-1
KEGG pathway baki00500
Organism: Bacillus sp. KICET-1
The steps and any description are KEGG's general ones. This genome's genes are matched to them by orthology.
Only part of this genome's gene assignments is listed here.
Class: Metabolism > Carbohydrate metabolism

[Reactions]
  D-Glucose 1-phosphate => CDP-glucose. CTP + D-Glucose 1-phosphate <=> Diphosphate + CDP-glucose (R00956, EC 2.7.7.33). Catalysed by glucose-1-phosphate cytidylyltransferase: rfbF (OVA33_00675).
  alpha,alpha'-Trehalose 6-phosphate => D-Glucose + D-Glucose 6-phosphate. H2O + alpha,alpha'-Trehalose 6-phosphate <=> D-Glucose + D-Glucose 6-phosphate (R00837, EC 3.2.1.122). Catalysed by maltose-6'-phosphate glucosidase: glvA (OVA33_00255).
  Maltose 6'-phosphate => D-Glucose + D-Glucose 6-phosphate. H2O + Maltose 6'-phosphate <=> D-Glucose + D-Glucose 6-phosphate (R00838, EC 3.2.1.122). Catalysed by maltose-6'-phosphate glucosidase: glvA.
